Lysine degradation in an organism or community that the file does not name
Subsystem of E. coli MG1655 (complicatedZ/CGP), a genome-scale metabolic model of an organism or community that the file does not name. It holds 4 reactions and 6 genes.
The model file names no subsystems; reactions are grouped by the subsystem or pathway that their identifiers have in BiGG, VMH, KEGG or MetaCyc, so a group may be only a fragment of its pathway.

1. L-lysine carboxy-lyase (cadaverine-forming) (rxn00322_c0), EC 4.1.1.18
   L-Lysine + H+ → CO2 + Cadaverine  (cytosol)
   Genes: JFOAJCFA_04377 or JFOAJCFA_00193

2. L-Lysine 2,3-aminomutase (rxn00321_c0), EC 5.4.3.2
   L-Lysine ⇌ L-beta-Lysine  (cytosol)
   Genes: JFOAJCFA_04392

3. Butanoyl-CoA:acetoacetate CoA-transferase (rxn00994_c0), EC 2.8.3.9
   Butyryl-CoA + Acetoacetate ⇌ Butyrate + Acetoacetyl-CoA  (cytosol)
   Genes: JFOAJCFA_02353 or JFOAJCFA_01794 or JFOAJCFA_01794 or JFOAJCFA_02352

4. 6-Amino-2-oxohexanoate cyclation (rxn02916_c0)
   2-Oxo-6-aminocaproate → H2O + H+ + delta1-Piperideine-2-carboxylate  (cytosol)